Path2Models BMID000000141849: Nicotinate and nicotinamide metabolism
Organism: Staphylothermus marinus (strain ATCC 43588 / DSM 3639 / F1)
9 reactions and 16 genes.
The model assigns no subsystems; reactions are grouped by the KEGG pathway of their KEGG reaction, so a group may be only a fragment of its pathway. Arrows are two-way because the pipeline did not curate directions.

- H(+) + nicotinate + 5-phosphoribosyl diphosphate <=> diphosphate(3-) + nicotinate beta-D-ribonucleotide in the intracellular. Nicotinate D-ribonucleotide:diphosphate phosphoribosyltransferase (EC 2.4.2.11), encoded by SMAR_RS02320 or MetaCyc_GHK2_461_MONOMER.
- H(+) + nicotinate beta-D-ribonucleotide + ATP <=> diphosphate(3-) + deamido-NAD(2-) in the intracellular. ATP:nicotinamide-nucleotide adenylyltransferase (EC 2.7.7.1, 2.7.7.18), encoded by SMAR_RS04850 or SMAR_RS07725.
- H(+) + diphosphate(3-) + AMP + NAD(+) <=> NH4(+) + ATP + deamido-NAD(2-) in the intracellular. deamido-NAD+:ammonia ligase (AMP-forming) (EC 6.3.1.5, 6.3.5.1), encoded by SMAR_RS06820 or MetaCyc_GHK2_1362_MONOMER.
- H2O + ATP + deamido-NAD(2-) + L-glutamine zwitterion <=> H(+) + diphosphate(3-) + AMP + NAD(+) + L-glutamate in the intracellular. Deamido-NAD+:L-glutamine amido-ligase (AMP-forming) (EC 6.3.1.5, 6.3.5.1), encoded by SMAR_RS06820.
- H(+) + ATP + beta-nicotinamide D-ribonucleotide <=> diphosphate(3-) + NAD(+) in the intracellular. ATP:nicotinamide-nucleotide adenylyltransferase (EC 2.7.7.1, 2.7.7.18), encoded by SMAR_RS04850 or SMAR_RS07725 or MetaCyc_GHK2_964_MONOMER or MetaCyc_GHK2_1542_MONOMER.
- H(+) + NADP(+) + ADP <=> ATP + NAD(+) in the intracellular. ATP:NAD+ 2'-phosphotransferase (EC 2.7.1.23), encoded by SMAR_RS03705 or MetaCyc_GHK2_738_MONOMER or MetaCyc_GHK2_1150_MONOMER.
- NADPH + NAD(+) <=> NADH(2-) + NADP(+) in the intracellular. NADPH:NAD+ oxidoreductase (EC 1.6.1.1, 1.6.1.2), encoded by SMAR_RS03705.
- H2O + NAD(+) <=> 2 H(+) + AMP + beta-nicotinamide D-ribonucleotide in the intracellular. NAD+ phosphohydrolase (EC 3.6.1.22, 3.6.1.9, 6.5.1.2), encoded by MetaCyc_GHK2_340_MONOMER or MetaCyc_GHK2_974_MONOMER or MetaCyc_GHK2_976_MONOMER or MetaCyc_GHK2_1419_MONOMER.
- H2O + beta-nicotinamide D-ribonucleotide <=> beta-nicotinamide D-riboside + phosphate in the intracellular. Nicotinamide ribonucleotide phosphohydrolase (EC 3.1.3.5), encoded by MetaCyc_GHK2_891_MONOMER.